Transport [c, ce] in Saccharomyces cerevisiae S288C
Subsystem of The Consensus Genome-Scale Metabolic Model of Yeast (hongzhonglu/digital_cell_course), a genome-scale metabolic model of Saccharomyces cerevisiae S288C. It holds 30 reactions and 5 genes.

1. (1->3)-beta-D-glucan transport (r_1543)
   (1->3)-beta-D-glucan [cell envelope] <=> (1->3)-beta-D-glucan [cytoplasm]

2. choline transport (r_1684)
   choline [cell envelope] <=> choline [cytoplasm]
   Genes: HNM1 [YGL077C] or PNS1 [YOR161C]

3. ATP transport, cytoplasm-cell envelope (r_3601)
   ATP [cytoplasm] <=> ATP [cell envelope]

4. ADP transport, cytoplasm-cell envelope (r_3602)
   ADP [cytoplasm] <=> ADP [cell envelope]

5. H+ transport, cytoplasm-cell envelope (r_3603)
   H+ [cytoplasm] <=> H+ [cell envelope]

6. phosphate transport, cytoplasm-cell envelope (r_3605)
   phosphate [cytoplasm] <=> phosphate [cell envelope]
   Genes: PHO87 [YCR037C] or PHO90 [YJL198W] or PHO84 [YML123C]

7. palmitate transport, cell envelope-cytoplasm (r_3608)
   palmitate [cell envelope] <=> palmitate [cytoplasm]

8. palmitoleate transport, cell envelope-cytoplasm (r_3609)
   palmitoleate [cell envelope] <=> palmitoleate [cytoplasm]

9. stearate transport, cell envelope-cytoplasm (r_3610)
   stearate [cell envelope] <=> stearate [cytoplasm]

10. oleate transport, cell envelope-cytoplasm (r_3611)
   oleate [cell envelope] <=> oleate [cytoplasm]

11. icosanoyl-CoA transport, cell envelope-cytoplasm (r_3612)
   icosanoyl-CoA [cell envelope] <=> icosanoyl-CoA [cytoplasm]

12. docosanoyl-CoA transport, cell envelope-cytoplasm (r_3613)
   docosanoyl-CoA [cell envelope] <=> docosanoyl-CoA [cytoplasm]

13. tetracosanoyl-CoA transport, cell envelope-cytoplasm (r_3614)
   tetracosanoyl-CoA [cell envelope] <=> tetracosanoyl-CoA [cytoplasm]

14. hexacosanoyl-CoA transport, cell envelope-cytoplasm (r_3615)
   hexacosanoyl-CoA [cell envelope] <=> hexacosanoyl-CoA [cytoplasm]

15. 1-phosphatidyl-1D-myo-inositol 4,5-bisphosphate (1-16:0, 2-16:1) transport, cell envelope-cytoplasm (r_3616)
   1-phosphatidyl-1D-myo-inositol 4,5-bisphosphate (1-16:0, 2-16:1) [cell envelope] <=> 1-phosphatidyl-1D-myo-inositol 4,5-bisphosphate (1-16:0, 2-16:1) [cytoplasm]

16. 1-phosphatidyl-1D-myo-inositol 4,5-bisphosphate (1-16:1, 2-16:1) transport, cell envelope-cytoplasm (r_3617)
   1-phosphatidyl-1D-myo-inositol 4,5-bisphosphate (1-16:1, 2-16:1) [cell envelope] <=> 1-phosphatidyl-1D-myo-inositol 4,5-bisphosphate (1-16:1, 2-16:1) [cytoplasm]

17. 1-phosphatidyl-1D-myo-inositol 4,5-bisphosphate (1-18:0, 2-16:1) transport, cell envelope-cytoplasm (r_3618)
   1-phosphatidyl-1D-myo-inositol 4,5-bisphosphate (1-18:0, 2-16:1) [cell envelope] <=> 1-phosphatidyl-1D-myo-inositol 4,5-bisphosphate (1-18:0, 2-16:1) [cytoplasm]

18. 1-phosphatidyl-1D-myo-inositol 4,5-bisphosphate (1-18:1, 2-16:1) transport, cell envelope-cytoplasm (r_3619)
   1-phosphatidyl-1D-myo-inositol 4,5-bisphosphate (1-18:1, 2-16:1) [cell envelope] <=> 1-phosphatidyl-1D-myo-inositol 4,5-bisphosphate (1-18:1, 2-16:1) [cytoplasm]

19. 1-phosphatidyl-1D-myo-inositol 4,5-bisphosphate (1-16:0, 2-18:1) transport, cell envelope-cytoplasm (r_3620)
   1-phosphatidyl-1D-myo-inositol 4,5-bisphosphate (1-16:0, 2-18:1) [cell envelope] <=> 1-phosphatidyl-1D-myo-inositol 4,5-bisphosphate (1-16:0, 2-18:1) [cytoplasm]

20. 1-phosphatidyl-1D-myo-inositol 4,5-bisphosphate (1-16:1, 2-18:1) transport, cell envelope-cytoplasm (r_3621)
   1-phosphatidyl-1D-myo-inositol 4,5-bisphosphate (1-16:1, 2-18:1) [cell envelope] <=> 1-phosphatidyl-1D-myo-inositol 4,5-bisphosphate (1-16:1, 2-18:1) [cytoplasm]

21. 1-phosphatidyl-1D-myo-inositol 4,5-bisphosphate (1-18:0, 2-18:1) transport, cell envelope-cytoplasm (r_3622)
   1-phosphatidyl-1D-myo-inositol 4,5-bisphosphate (1-18:0, 2-18:1) [cell envelope] <=> 1-phosphatidyl-1D-myo-inositol 4,5-bisphosphate (1-18:0, 2-18:1) [cytoplasm]

22. 1-phosphatidyl-1D-myo-inositol 4,5-bisphosphate (1-18:1, 2-18:1) transport, cell envelope-cytoplasm (r_3623)
   1-phosphatidyl-1D-myo-inositol 4,5-bisphosphate (1-18:1, 2-18:1) [cell envelope] <=> 1-phosphatidyl-1D-myo-inositol 4,5-bisphosphate (1-18:1, 2-18:1) [cytoplasm]

23. 1-phosphatidyl-1D-myo-inositol 4-phosphate (1-16:0, 2-16:1) transport, cell envelope-cytoplasm (r_3624)
   1-phosphatidyl-1D-myo-inositol 4-phosphate (1-16:0, 2-16:1) [cell envelope] <=> 1-phosphatidyl-1D-myo-inositol 4-phosphate (1-16:0, 2-16:1) [cytoplasm]

24. 1-phosphatidyl-1D-myo-inositol 4-phosphate (1-16:1, 2-16:1) transport, cell envelope-cytoplasm (r_3625)
   1-phosphatidyl-1D-myo-inositol 4-phosphate (1-16:1, 2-16:1) [cell envelope] <=> 1-phosphatidyl-1D-myo-inositol 4-phosphate (1-16:1, 2-16:1) [cytoplasm]

25. 1-phosphatidyl-1D-myo-inositol 4-phosphate (1-18:0, 2-16:1) transport, cell envelope-cytoplasm (r_3626)
   1-phosphatidyl-1D-myo-inositol 4-phosphate (1-18:0, 2-16:1) [cell envelope] <=> 1-phosphatidyl-1D-myo-inositol 4-phosphate (1-18:0, 2-16:1) [cytoplasm]

26. 1-phosphatidyl-1D-myo-inositol 4-phosphate (1-18:1, 2-16:1) transport, cell envelope-cytoplasm (r_3627)
   1-phosphatidyl-1D-myo-inositol 4-phosphate (1-18:1, 2-16:1) [cell envelope] <=> 1-phosphatidyl-1D-myo-inositol 4-phosphate (1-18:1, 2-16:1) [cytoplasm]

27. 1-phosphatidyl-1D-myo-inositol 4-phosphate (1-16:0, 2-18:1) transport, cell envelope-cytoplasm (r_3628)
   1-phosphatidyl-1D-myo-inositol 4-phosphate (1-16:0, 2-18:1) [cell envelope] <=> 1-phosphatidyl-1D-myo-inositol 4-phosphate (1-16:0, 2-18:1) [cytoplasm]

28. 1-phosphatidyl-1D-myo-inositol 4-phosphate (1-16:1, 2-18:1) transport, cell envelope-cytoplasm (r_3629)
   1-phosphatidyl-1D-myo-inositol 4-phosphate (1-16:1, 2-18:1) [cell envelope] <=> 1-phosphatidyl-1D-myo-inositol 4-phosphate (1-16:1, 2-18:1) [cytoplasm]

29. 1-phosphatidyl-1D-myo-inositol 4-phosphate (1-18:0, 2-18:1) transport, cell envelope-cytoplasm (r_3630)
   1-phosphatidyl-1D-myo-inositol 4-phosphate (1-18:0, 2-18:1) [cell envelope] <=> 1-phosphatidyl-1D-myo-inositol 4-phosphate (1-18:0, 2-18:1) [cytoplasm]

30. 1-phosphatidyl-1D-myo-inositol 4-phosphate (1-18:1, 2-18:1) transport, cell envelope-cytoplasm (r_3631)
   1-phosphatidyl-1D-myo-inositol 4-phosphate (1-18:1, 2-18:1) [cell envelope] <=> 1-phosphatidyl-1D-myo-inositol 4-phosphate (1-18:1, 2-18:1) [cytoplasm]